A KEGG organism pathway
Organism: Sulfitobacter sp. PM12 (Prokaryotes > Bacteria > Alphaproteobacteria > Sulfitobacter)
Derived from the reference map by orthology, which does not show that the pathway is active here.
Only part of this genome's gene assignments is listed here.

## Reaction sequence 1 (genes listed for only part of it)
Step 1: Phosphoenolpyruvate + D-Erythrose 4-phosphate => 2-Dehydro-3-deoxy-D-arabino-heptonate 7-phosphate. Reaction R01826.
Step 2: 2-Dehydro-3-deoxy-D-arabino-heptonate 7-phosphate => 3-Dehydroquinate. 2-Dehydro-3-deoxy-D-arabino-heptonate 7-phosphate <=> 3-Dehydroquinate + Orthophosphate (R03083, EC 4.2.3.4). Catalysed by 3-dehydroquinate synthase: aroB (AADW22_09340).
Step 3: 3-Dehydroquinate <=> 3-Dehydroshikimate. 3-Dehydroquinate <=> 3-Dehydroshikimate + H2O (R03084, EC 4.2.1.10). Catalysed by 3-dehydroquinate dehydratase II: aroQ (AADW22_09995).
Step 4: 3-Dehydroshikimate <=> Shikimate. Reaction R02413.
Step 5: Shikimate => Shikimate 3-phosphate. Reaction R02412.
Step 6: Shikimate 3-phosphate <=> 5-O-(1-Carboxyvinyl)-3-phosphoshikimate. Phosphoenolpyruvate + Shikimate 3-phosphate <=> Orthophosphate + 5-O-(1-Carboxyvinyl)-3-phosphoshikimate (R03460, EC 2.5.1.19). Catalysed by 3-phosphoshikimate 1-carboxyvinyltransferase: aroA (AADW22_12800).
Step 7: 5-O-(1-Carboxyvinyl)-3-phosphoshikimate => Chorismate. 5-O-(1-Carboxyvinyl)-3-phosphoshikimate <=> Chorismate + Orthophosphate (R01714, EC 4.2.3.5). Catalysed by chorismate synthase: aroC (AADW22_02470).

## Reaction sequence 2 (genes listed for only part of it)
Step 1: Chorismate => Anthranilate. Chorismate + Ammonia <=> Anthranilate + Pyruvate + H2O (R00985, EC 4.1.3.27). Catalysed by anthranilate synthase component I: trpE (AADW22_10945); anthranilate synthase component II: AADW22_10960. Alternatively: Chorismate + L-Glutamine <=> Anthranilate + Pyruvate + L-Glutamate (R00986, EC 4.1.3.27). Catalysed by anthranilate synthase component I: trpE; anthranilate synthase component II: AADW22_10960.
Step 2: Anthranilate <=> N-(5-Phospho-D-ribosyl)anthranilate. Reaction R01073.
Step 3: N-(5-Phospho-D-ribosyl)anthranilate <=> 1-(2-Carboxyphenylamino)-1-deoxy-D-ribulose 5-phosphate. Reaction R03509.
Step 4: 1-(2-Carboxyphenylamino)-1-deoxy-D-ribulose 5-phosphate <=> Indoleglycerol phosphate. 1-(2-Carboxyphenylamino)-1-deoxy-D-ribulose 5-phosphate <=> Indoleglycerol phosphate + CO2 + H2O (R03508, EC 4.1.1.48). Catalysed by indole-3-glycerol phosphate synthase: trpC (AADW22_10975).
Step 5: Indoleglycerol phosphate <=> L-Tryptophan. L-Serine + Indoleglycerol phosphate <=> L-Tryptophan + D-Glyceraldehyde 3-phosphate + H2O (R02722, EC 4.2.1.20). Catalysed by tryptophan synthase alpha chain: trpA (AADW22_04480).

## Further reactions
  Indoleglycerol phosphate <=> Indole. Indoleglycerol phosphate <=> Indole + D-Glyceraldehyde 3-phosphate (R02340, EC 4.2.1.20). Catalysed by tryptophan synthase alpha chain: trpA.
  Indole => L-Tryptophan. L-Serine + Indole <=> L-Tryptophan + H2O (R00674, EC 4.2.1.20). Catalysed by tryptophan synthase alpha chain: trpA.

This pathway is Phenylalanine, tyrosine and tryptophan biosynthesis - Sulfitobacter sp. PM12.
KEGG pathway sulp00400
Class: Metabolism > Amino acid metabolism

## Modules complete in this genome
  Shikimate pathway, phosphoenolpyruvate + erythrose-4P => chorismate (M00022)
  Tryptophan biosynthesis, chorismate => tryptophan (M00023)
